butanol and isobutanol biosynthesis (engineered) in an organism or community that the file does not name
Subsystem of C_acetobutylicum (DriesClose/Validation-PaRMMoSaHN), a genome-scale metabolic model of an organism or community that the file does not name. It holds 31 reactions and 14 genes.

1. glycine:oxygen oxidoreductase (deaminating) (rxn00269_c0), EC 1.4.3.3, 1.4.3.19
   H2O + O2 + Glycine → H2O2 + Glyoxalate + NH3  (cytosol)
   KEGG R00366; MetaNetX MNXR100352

2. butanoyl-CoA:glyoxylate C-butanoyltransferase (thioester-hydrolysing, 1-carboxypropyl-forming) (rxn00876_c0), EC 2.3.3.7, 4.1.3.10
   H2O + Glyoxalate + Butyryl-CoA → H+ + CoA + 3-Ethylmalate  (cytosol)
   KEGG R01180; MetaNetX MNXR106855

3. Ethanol:NAD+ oxidoreductase (rxn00543_c0), EC 1.1.1.1
   NAD + Ethanol ⇌ H+ + NADH + Acetaldehyde  (cytosol)
   Genes: BCPNCO_17245 or BCPNCO_19285 or BCPNCO_19935
   KEGG R00754; MetaNetX MNXR95725

4. rxn00544 (rxn00544_c0), EC 4.1.1.1
   TPP + Acetaldehyde ⇌ 2-Hydroxyethyl-ThPP  (cytosol)
   Genes: BCPNCO_19235
   KEGG R00755; MetaNetX MNXR102421

5. (2R,3S)-3-methylmalate:NAD+ oxidoreductase (rxn00735_c0), EC 1.1.1.85
   NAD + D-erythro-3-Methylmalate → CO2 + NADH + 2-Oxobutyrate  (cytosol)
   Genes: BCPNCO_05145 or BCPNCO_16175
   KEGG R00994; MetaNetX MNXR106779

6. Glycerol:NAD+ oxidoreductase (rxn00763_c0), EC 1.1.1.1
   NAD + Glycerol ⇌ H+ + NADH + D-Glyceraldehyde  (cytosol)
   Genes: BCPNCO_10105 or BCPNCO_17245 or BCPNCO_19285 or BCPNCO_19935
   KEGG R01036; MetaNetX MNXR95709

7. Retinol:NAD+ oxidoreductase (rxn01530_c0), EC 1.1.1.1
   NAD + Retinol ⇌ H+ + NADH + Retinal  (cytosol)
   Genes: BCPNCO_17050 or BCPNCO_17245 or BCPNCO_19285 or BCPNCO_19935
   KEGG R02124; MetaNetX MNXR103439

8. Propane-1,3-diol:NAD+ 1-oxidoreductase (rxn01710_c0), EC 1.1.1.1
   H+ + NADH + Propanal ⇌ NAD + Optal  (cytosol)
   Genes: BCPNCO_16855 or BCPNCO_16860 or BCPNCO_17245 or BCPNCO_19285 or BCPNCO_19415 or BCPNCO_19935
   KEGG R02377; MetaNetX MNXR95727

9. Phenylethylalcohol:NAD+ oxidoreductase (rxn01902_c0), EC 1.1.1.1
   NAD + 2-phenylethanol ⇌ H+ + NADH + alpha-Tolualdehyde  (cytosol)
   Genes: BCPNCO_17245 or BCPNCO_19285 or BCPNCO_19935
   KEGG R02611; MetaNetX MNXR95722

10. (3S)-3-Methyl-2-oxopentanoate carboxy-lyase (rxn02748_c0), EC 4.1.1.72
   H+ + 3MOP → CO2 + 2-Methylbutanal  (cytosol)
   Genes: BCPNCO_19235
   KEGG R03894; MetaNetX MNXR94925

11. 4-Hydroxyphenylethanol:NAD+ oxidoreductase (rxn02996_c0), EC 1.1.1.1
   NAD + Tyrosol ⇌ H+ + NADH + 4-Hydroxyphenylacetaldehyde  (cytosol)
   Genes: BCPNCO_17245 or BCPNCO_19285 or BCPNCO_19935
   KEGG R04304; MetaNetX MNXR108795

12. 3-Isopropylmalate:NAD+ oxidoreductase (rxn03062_c0), EC 1.1.1.85
   NAD + 3-Isopropylmalate ⇌ H+ + NADH + 2-isopropyl-3-oxosuccinate  (cytosol)
   Genes: BCPNCO_05145 or BCPNCO_16175
   KEGG R04426; MetaNetX MNXR100878

13. rxn03282 (rxn03282_c0), EC 1.1.1.1
   NAD + 5beta-Cholestane-3alpha,7alpha,26-triol ⇌ H+ + NADH + 3alpha,7alpha-Dihydroxy-5beta-cholestan-26-al  (cytosol)
   Genes: BCPNCO_17245 or BCPNCO_19285 or BCPNCO_19935
   KEGG R04805; MetaNetX MNXR109129

14. 3,4-Dihydroxyphenylethyleneglycol:NAD+ oxidoreductase (rxn03333_c0), EC 1.1.1.1
   NAD + 3,4-Dihydroxyphenylethyleneglycol ⇌ H+ + NADH + 3,4-Dihydroxymandelaldehyde  (cytosol)
   Genes: BCPNCO_17245 or BCPNCO_19285 or BCPNCO_19935
   KEGG R04880; MetaNetX MNXR94833

15. 3-Methylbutanol:NAD(P) oxidoreductase (rxn03955_c0), EC 1.1.1.1
   NAD + Isoamyl alcohol ⇌ H+ + NADH + 3-Methylbutanal  (cytosol)
   Genes: BCPNCO_17245 or BCPNCO_19285 or BCPNCO_19935
   MetaNetX MNXR95720

16. D-alanine:oxygen oxidoreductase (deaminating) (rxn04092_c0), EC 1.4.3.3, 1.4.3.19
   H2O + O2 + D-Alanine → Pyruvate + H2O2 + NH3  (cytosol)
   KEGG R05861; MetaNetX MNXR97134

17. pyruvate:thiamin diphosphate acetaldehydetransferase (decarboxylating) (rxn00011_c0), EC 2.2.1.6, 4.1.3.18
   H+ + Pyruvate + TPP → CO2 + 2-Hydroxyethyl-ThPP  (cytosol)
   Genes: ((BCPNCO_16165 or BCPNCO_18665) and BCPNCO_16195) or BCPNCO_19235
   KEGG R00014; MetaNetX MNXR102428

18. pyruvate carboxy-lyase (acetaldehyde-forming) (rxn00168_c0), EC 4.1.1.1
   H+ + Pyruvate → CO2 + Acetaldehyde  (cytosol)
   Genes: BCPNCO_19235
   KEGG R00224; MetaNetX MNXR103379

19. sarcosine:oxygen oxidoreductase (deaminating) (rxn04093_c0), EC 1.4.3.3, 1.4.3.19
   H2O + O2 + Sarcosine → H2O2 + Glyoxalate + Methanamine  (cytosol)
   KEGG R05862; MetaNetX MNXR109895

20. N-ethylglycine:oxygen oxidoreductase (deaminating) (rxn04094_c0), EC 1.4.3.3, 1.4.3.19
   H2O + O2 + N-Ethylglycine → H2O2 + Glyoxalate + Ethylamine  (cytosol)
   KEGG R05863; MetaNetX MNXR109896

21. 1-hydroxymethylnaphthalene:NAD+ oxidoreductase (rxn04726_c0), EC 1.1.1.1
   NAD + 1-Naphthalenemethanol ⇌ H+ + NADH + 1-Naphthaldehyde  (cytosol)
   Genes: BCPNCO_17245 or BCPNCO_19285 or BCPNCO_19935
   KEGG R06917; MetaNetX MNXR110642

22. (2-naphthyl)methanol:NAD+ oxidoreductase (rxn04736_c0), EC 1.1.1.1
   NAD + (2-Naphthyl)methanol ⇌ H+ + NADH + 2-Naphthaldehyde  (cytosol)
   Genes: BCPNCO_17245 or BCPNCO_19285 or BCPNCO_19935
   KEGG R06927; MetaNetX MNXR110652

23. Trichloroethanol:NAD+ oxidoreductase (rxn04908_c0), EC 1.1.1.1
   H+ + NADH + Chloral hydrate → H2O + NAD + Trichloroethanol  (cytosol)
   Genes: BCPNCO_17245 or BCPNCO_19285 or BCPNCO_19935
   KEGG R07105; MetaNetX MNXR110813

24. 3-isopropylmalate dehydrogenase (rxn11245_c0), EC 1.1.1.85
   NAD + 3-Isopropylmalate → CO2 + NADH + 4MOP  (cytosol)
   Genes: BCPNCO_05145 or BCPNCO_16175
   KEGG R10052; MetaNetX MNXR113436

25. 4-Methyl-2-oxopentanoate decarboxylase (rxn13209_c0), EC 4.1.1.1
   H+ + 4MOP → CO2 + 3-Methylbutanal  (cytosol)
   Genes: BCPNCO_19235
   MetaNetX MNXR95033

26. alcophosphamide:NAD+ oxidoreductase (rxn11809_c0), EC 1.1.1.1
   H+ + NADH + Aldophosphamide ⇌ NAD + Alcophosphamide  (cytosol)
   Genes: BCPNCO_17245 or BCPNCO_19285 or BCPNCO_19935
   KEGG R08281; MetaNetX MNXR111836

27. 2-phenyl-1,3-propanediol monocarbamate:NAD+ oxidoreductase (rxn11834_c0), EC 1.1.1.1
   NAD + 2-Phenyl-1,3-propanediol monocarbamate ⇌ H+ + NADH + 3-Carbamoyl-2-phenylpropionaldehyde  (cytosol)
   Genes: BCPNCO_17245 or BCPNCO_19285 or BCPNCO_19935
   KEGG R08306; MetaNetX MNXR111858

28. 4-hydroxy-5-phenyltetrahydro-1,3-oxazin-2-one:NAD+ oxidoreductase (rxn11838_c0), EC 1.1.1.1
   NAD + 4-Hydroxy-5-phenyltetrahydro-1,3-oxazin-2-one ⇌ H+ + NADH + 5-Phenyl-1,3-oxazinane-2,4-dione  (cytosol)
   Genes: BCPNCO_17245 or BCPNCO_19285 or BCPNCO_19935
   KEGG R08310; MetaNetX MNXR111862

29. trans-3-Chloro-2-propene-1-ol:NAD+ oxidoreductase (rxn14054_c0), EC 1.1.1.1
   NAD + trans-3-Chloro-2-propene-1-ol ⇌ H+ + NADH + 3-Chloroallyl aldehyde  (cytosol)
   Genes: BCPNCO_17245 or BCPNCO_19285 or BCPNCO_19935
   KEGG R05233; MetaNetX MNXR109409

30. cis-3-Chloro-2-propene-1-ol:NAD+ oxidoreductase (rxn14089_c0), EC 1.1.1.1
   NAD + cis-3-Chloro-2-propene-1-ol ⇌ H+ + NADH + cis-3-Chloroallyl aldehyde  (cytosol)
   Genes: BCPNCO_17245 or BCPNCO_19285 or BCPNCO_19935
   KEGG R05234; MetaNetX MNXR109410

31. glycine oxidase (rxn23045_c0), EC 1.4.3.3, 1.4.3.19
   O2 + Glycine → H+ + H2O2 + Iminoglycine  (cytosol)